# Nucleotide metabolism - Endozoicomonas montiporae
KEGG pathway emp01232
Organism: Endozoicomonas montiporae (Prokaryotes > Bacteria > other Gammaproteobacteria > Endozoicomonas)
Genes are placed on KEGG's reference pathway by orthology. The organism may not use every step.
Class: Pathway map

[Deoxyribonucleotide biosynthesis, ADP/GDP/CDP/UDP => dATP/dGTP/dCTP/dUTP (module M00053, complete in this genome)]
1) ADP => dADP. dADP + Thioredoxin disulfide + H2O <=> Thioredoxin + ADP (R02017, EC 1.17.4.1). Catalysed by ribonucleoside-diphosphate reductase alpha chain: rir1 (EZMO1_4051); ribonucleoside-diphosphate reductase beta chain: rir2 (EZMO1_4052).
2) dADP <=> dATP. ATP + dADP <=> ADP + dATP (R01137, EC 2.7.4.6). Catalysed by nucleoside-diphosphate kinase: ndk (EZMO1_1893).
3) New starting compound: GDP => dGDP. dGDP + Thioredoxin disulfide + H2O <=> GDP + Thioredoxin (R02019, EC 1.17.4.1). Catalysed by ribonucleoside-diphosphate reductase alpha chain: rir1; ribonucleoside-diphosphate reductase beta chain: rir2.
4) dGDP <=> dGTP. ATP + dGDP <=> ADP + dGTP (R01857, EC 2.7.4.6). Catalysed by nucleoside-diphosphate kinase: ndk.
5) New starting compound: CDP => dCDP. dCDP + Thioredoxin disulfide + H2O <=> Thioredoxin + CDP (R02024, EC 1.17.4.1). Catalysed by ribonucleoside-diphosphate reductase alpha chain: rir1; ribonucleoside-diphosphate reductase beta chain: rir2.
6) dCDP <=> dCTP. ATP + dCDP <=> ADP + dCTP (R02326, EC 2.7.4.6). Catalysed by nucleoside-diphosphate kinase: ndk.
7) New starting compound: UDP <=> dUDP. dUDP + Thioredoxin disulfide + H2O <=> Thioredoxin + UDP (R02018, EC 1.17.4.1). Catalysed by ribonucleoside-diphosphate reductase alpha chain: rir1; ribonucleoside-diphosphate reductase beta chain: rir2.
8) dUDP <=> dUTP. ATP + dUDP <=> ADP + dUTP (R02331, EC 2.7.4.6). Catalysed by nucleoside-diphosphate kinase: ndk.

[Pyrimidine deoxyribonucleotide biosynthesis, UDP => dTTP (module M00938, complete in this genome)]
1) UDP <=> dUDP. Reaction R02018 (rir1, rir2), as in step 7 of module M00053.
2) dUDP <=> dUTP. Reaction R02331 (ndk), as in step 8 of module M00053.
3) dUTP => dUMP. dUTP + H2O <=> dUMP + Diphosphate (R02100, EC 3.6.1.23). Catalysed by dUTP diphosphatase: dut (EZMO1_0148).
4) dUMP => dTMP. dUMP + 5,10-Methylenetetrahydrofolate <=> Dihydrofolate + dTMP (R02101, EC 2.1.1.45). Catalysed by thymidylate synthase: tysY (EZMO1_1156).
5) dTMP => dTDP. ATP + dTMP <=> ADP + dTDP (R02094, EC 2.7.4.9). Catalysed by dTMP kinase: tmk2 (EZMO1_2975).
6) dTDP <=> dTTP. ATP + dTDP <=> ADP + dTTP (R02093, EC 2.7.4.6). Catalysed by nucleoside-diphosphate kinase: ndk.

[Guanine ribonucleotide biosynthesis, IMP => GDP,GTP (module M00050, complete in this genome)]
1) IMP => Xanthosine 5'-phosphate. IMP + NAD+ + H2O <=> Xanthosine 5'-phosphate + NADH + H+ (R01130, EC 1.1.1.205). Catalysed by IMP dehydrogenase: guaB (EZMO1_1904).
2) Xanthosine 5'-phosphate => GMP. ATP + Xanthosine 5'-phosphate + Ammonia <=> AMP + Diphosphate + GMP (R01230, EC 6.3.5.2). Catalysed by GMP synthase (glutamine-hydrolysing): guaA (EZMO1_1905), EZMO1_3182. Alternatively: ATP + Xanthosine 5'-phosphate + L-Glutamine + H2O <=> AMP + Diphosphate + GMP + L-Glutamate (R01231, EC 6.3.5.2). Catalysed by GMP synthase (glutamine-hydrolysing): guaA, EZMO1_3182.
3) GMP <=> GDP. ATP + GMP <=> ADP + GDP (R00332, EC 2.7.4.8). Catalysed by guanylate kinase: kguA (EZMO1_0157).
4) GDP <=> GTP. ATP + GDP <=> ADP + GTP (R00330, EC 2.7.4.6). Catalysed by nucleoside-diphosphate kinase: ndk.

[Pyrimidine ribonucleotide biosynthesis, UMP => UDP/UTP,CDP/CTP (module M00052, complete in this genome)]
1) UMP <=> UDP. ATP + UMP <=> ADP + UDP (R00158, EC 2.7.4.22). Catalysed by uridylate kinase: pyrH (EZMO1_2023).
2) UDP <=> UTP. ATP + UDP <=> ADP + UTP (R00156, EC 2.7.4.6). Catalysed by nucleoside-diphosphate kinase: ndk.
3) UTP => CTP. ATP + UTP + Ammonia <=> ADP + Orthophosphate + CTP (R00571, EC 6.3.4.2). Catalysed by CTP synthase: pyrG (EZMO1_2044). Alternatively: ATP + UTP + L-Glutamine + H2O <=> ADP + Orthophosphate + CTP + L-Glutamate (R00573, EC 6.3.4.2). Catalysed by CTP synthase: pyrG.
4) CTP <=> CDP. ATP + CDP <=> ADP + CTP (R00570, EC 2.7.4.6). Catalysed by nucleoside-diphosphate kinase: ndk.

[Adenine ribonucleotide biosynthesis, IMP => ADP,ATP (module M00049, complete in this genome)]
1) IMP => N6-(1,2-Dicarboxyethyl)-AMP. GTP + IMP + L-Aspartate <=> GDP + Orthophosphate + N6-(1,2-Dicarboxyethyl)-AMP (R01135, EC 6.3.4.4). Catalysed by adenylosuccinate synthase: purA (EZMO1_0503).
2) N6-(1,2-Dicarboxyethyl)-AMP => AMP. N6-(1,2-Dicarboxyethyl)-AMP <=> Fumarate + AMP (R01083, EC 4.3.2.2). Catalysed by adenylosuccinate lyase: purB (EZMO1_2394).
3) AMP <=> ADP. ATP + AMP <=> 2 ADP (R00127, EC 2.7.4.3). Catalysed by adenylate kinase: adk (EZMO1_4006).
4) ADP <=> ATP. ATP + NDP <=> ADP + Nucleoside triphosphate (R00331, EC 2.7.4.6). Catalysed by nucleoside-diphosphate kinase: ndk.

[Adenine ribonucleotide degradation, AMP => Urate (module M00958, partly present)]
1) AMP => IMP. Reaction R00181. No gene is listed for this step.
2) IMP => Inosine. IMP + H2O <=> Inosine + Orthophosphate (R01126, EC 3.1.3.5, 3.1.3.-). Catalysed by 5'/3'-nucleotidase: surE (EZMO1_2051); 5'-nucleotidase / UDP-sugar diphosphatase: ushA1 (EZMO1_0300), ushA2 (EZMO1_0301); GMP/IMP 5'-nucleotidase: yigB (EZMO1_4851).
3) From the substrate of step 1: AMP => Adenosine. AMP + H2O <=> Adenosine + Orthophosphate (R00183, EC 3.1.3.5). Catalysed by 5'/3'-nucleotidase: surE; 5'-nucleotidase / UDP-sugar diphosphatase: ushA1, ushA2.
4) Adenosine => Inosine. Adenosine + H2O <=> Inosine + Ammonia (R01560, EC 3.5.4.4). Catalysed by adenosine deaminase: add2 (EZMO1_4677); purine-nucleoside/S-methyl-5'-thioadenosine phosphorylase / adenosine deaminase: EZMO1_3151.
5) Inosine <=> Hypoxanthine. Inosine + Orthophosphate <=> Hypoxanthine + alpha-D-Ribose 1-phosphate (R01863, EC 2.4.2.1). Catalysed by purine-nucleoside phosphorylase: deoD (EZMO1_0302); purine-nucleoside/S-methyl-5'-thioadenosine phosphorylase / adenosine deaminase: EZMO1_3151.
6) Hypoxanthine => Xanthine. Hypoxanthine + NAD+ + H2O <=> Xanthine + NADH + H+ (R01768, EC 1.17.1.4). Catalysed by xanthine dehydrogenase molybdenum-binding subunit: xdhA (EZMO1_3721); xanthine dehydrogenase FAD-binding subunit: xdhB (EZMO1_3722).
7) Xanthine => Urate. Xanthine + NAD+ + H2O <=> Urate + NADH + H+ (R02103, EC 1.17.1.4). Catalysed by xanthine dehydrogenase molybdenum-binding subunit: xdhA; xanthine dehydrogenase FAD-binding subunit: xdhB.

[Guanine ribonucleotide degradation, GMP => Urate (module M00959, partly present)]
1) GMP => Guanosine. GMP + H2O <=> Guanosine + Orthophosphate (R01227, EC 3.1.3.5, 3.1.3.-). Catalysed by 5'/3'-nucleotidase: surE; 5'-nucleotidase / UDP-sugar diphosphatase: ushA1, ushA2; GMP/IMP 5'-nucleotidase: yigB.
2) Guanosine <=> Guanine. Guanosine + Orthophosphate <=> Guanine + alpha-D-Ribose 1-phosphate (R02147, EC 2.4.2.1). Catalysed by purine-nucleoside phosphorylase: deoD; purine-nucleoside/S-methyl-5'-thioadenosine phosphorylase / adenosine deaminase: EZMO1_3151.
3) Guanine => Xanthine. Guanine + H2O <=> Xanthine + Ammonia (R01676, EC 3.5.4.3). Catalysed by guanine deaminase: guaD (EZMO1_3755).
4) Xanthine => Urate. Reaction R02103 (xdhA, xdhB), as in step 7 of module M00958.

[Further reactions]
- Adenine <=> AMP. AMP + Diphosphate <=> Adenine + 5-Phospho-alpha-D-ribose 1-diphosphate (R00190, EC 2.4.2.7). Catalysed by adenine phosphoribosyltransferase: apt (EZMO1_3314).
- Adenine => Hypoxanthine. Adenine + H2O <=> Hypoxanthine + Ammonia (R01244, EC 3.5.4.2). Catalysed by adenine deaminase: adeC1 (EZMO1_0305), adeC2 (EZMO1_0306); adenine deaminase: add1 (EZMO1_3896).
- Hypoxanthine => IMP. IMP + Diphosphate <=> Hypoxanthine + 5-Phospho-alpha-D-ribose 1-diphosphate (R01132, EC 2.4.2.8). Catalysed by hypoxanthine phosphoribosyltransferase: hprT (EZMO1_3517).
- GMP => IMP. IMP + Ammonia + NADP+ <=> GMP + NADPH + H+ (R01134, EC 1.7.1.7). Catalysed by GMP reductase: guaC (EZMO1_3248).
- dGTP => Deoxyguanosine. dGTP + H2O <=> Deoxyguanosine + Triphosphate (R01856, EC 3.1.5.1). Catalysed by dGTPase: dgt (EZMO1_1562).
- dGMP => Deoxyguanosine. dGMP + H2O <=> Deoxyguanosine + Orthophosphate (R01968, EC 3.1.3.5). Catalysed by 5'/3'-nucleotidase: surE; 5'-nucleotidase / UDP-sugar diphosphatase: ushA1, ushA2.
- Deoxyguanosine <=> Guanine. Deoxyguanosine + Orthophosphate <=> Guanine + 2-Deoxy-D-ribose 1-phosphate (R01969, EC 2.4.2.1). Catalysed by purine-nucleoside phosphorylase: deoD.
- Guanine => GMP. GMP + Diphosphate <=> Guanine + 5-Phospho-alpha-D-ribose 1-diphosphate (R01229, EC 2.4.2.8). Catalysed by hypoxanthine phosphoribosyltransferase: hprT.
- dGMP <=> dGDP. ATP + dGMP <=> ADP + dGDP (R02090, EC 2.7.4.8). Catalysed by guanylate kinase: kguA.
- Cytosine => Uracil. Cytosine + H2O <=> Uracil + Ammonia (R00974, EC 3.5.4.1). Catalysed by cytosine/creatinine deaminase: codA1 (EZMO1_2838).
- Uracil => UMP. UMP + Diphosphate <=> Uracil + 5-Phospho-alpha-D-ribose 1-diphosphate (R00966, EC 2.4.2.9). Catalysed by uracil phosphoribosyltransferase: upp (EZMO1_3516).
- UMP => Uridine. UMP + H2O <=> Uridine + Orthophosphate (R00963, EC 3.1.3.5). Catalysed by 5'/3'-nucleotidase: surE; 5'-nucleotidase / UDP-sugar diphosphatase: ushA1, ushA2.
- Uridine => UMP. ATP + Uridine <=> ADP + UMP (R00964, EC 2.7.1.48). Catalysed by uridine kinase: urk (EZMO1_3246).
- Uridine => UMP. GTP + Uridine <=> GDP + UMP (R00968, EC 2.7.1.48). Catalysed by uridine kinase: urk.
- Uridine <=> Uracil. Uridine + Orthophosphate <=> Uracil + alpha-D-Ribose 1-phosphate (R01876, EC 2.4.2.3). Catalysed by uridine phosphorylase: udp (EZMO1_4654).
- CMP => Cytidine. CMP + H2O <=> Cytidine + Orthophosphate (R00511, EC 3.1.3.5). Catalysed by 5'/3'-nucleotidase: surE; 5'-nucleotidase / UDP-sugar diphosphatase: ushA1, ushA2.
- Cytidine => CMP. ATP + Cytidine <=> ADP + CMP (R00513, EC 2.7.1.48). Catalysed by uridine kinase: urk.
- CMP <=> CDP. ATP + CMP <=> ADP + CDP (R00512, EC 2.7.4.25). Catalysed by CMP/dCMP kinase: cmk (EZMO1_2731).
- Cytidine => CMP. GTP + Cytidine <=> GDP + CMP (R00517, EC 2.7.1.48). Catalysed by uridine kinase: urk.
- Cytidine => Uridine. Cytidine + H2O <=> Uridine + Ammonia (R01878, EC 3.5.4.5). Catalysed by cytidine deaminase: cdd (EZMO1_0100).
- dCMP => dUMP. dCMP + H2O <=> dUMP + Ammonia (R01663, EC 3.5.4.12). Catalysed by dCMP deaminase: comEB (EZMO1_1237).
- dUMP => dUDP. ATP + dUMP <=> ADP + dUDP (R02098, EC 2.7.4.9). Catalysed by dTMP kinase: tmk2.
- dUMP => Deoxyuridine. dUMP + H2O <=> Deoxyuridine + Orthophosphate (R02102, EC 3.1.3.5). Catalysed by 5'/3'-nucleotidase: surE; 5'-nucleotidase / UDP-sugar diphosphatase: ushA1, ushA2.
- Deoxyuridine => dUMP. ATP + Deoxyuridine <=> ADP + dUMP (R02099, EC 2.7.1.21). Catalysed by thymidine kinase: tdk (EZMO1_3201).
- dCMP => Deoxycytidine. dCMP + H2O <=> Deoxycytidine + Orthophosphate (R01664, EC 3.1.3.5). Catalysed by 5'/3'-nucleotidase: surE; 5'-nucleotidase / UDP-sugar diphosphatase: ushA1, ushA2.
- dCMP <=> dCDP. ATP + dCMP <=> ADP + dCDP (R01665, EC 2.7.4.25). Catalysed by CMP/dCMP kinase: cmk.
- Deoxycytidine => Deoxyuridine. Deoxycytidine + H2O <=> Deoxyuridine + Ammonia (R02485, EC 3.5.4.5). Catalysed by cytidine deaminase: cdd.
- dTMP => Thymidine. dTMP + H2O <=> Thymidine + Orthophosphate (R01569, EC 3.1.3.5). Catalysed by 5'/3'-nucleotidase: surE; 5'-nucleotidase / UDP-sugar diphosphatase: ushA1, ushA2.
- Thymidine => dTMP. ATP + Thymidine <=> ADP + dTMP (R01567, EC 2.7.1.21). Catalysed by thymidine kinase: tdk.
- Thymidine <=> Thymine. Thymidine + Orthophosphate <=> Thymine + 2-Deoxy-D-ribose 1-phosphate (R01570, EC 2.4.2.4). Catalysed by thymidine phosphorylase: deoA1 (EZMO1_0208).
- dTTP => dTMP. dTTP + H2O <=> dTMP + Diphosphate (R11323, EC 3.6.1.9, 3.6.1.-). Catalysed by nucleoside triphosphate diphosphatase: mazG (EZMO1_2895); nucleoside triphosphate pyrophosphatase: maf (EZMO1_3467).
- Inosine <=> IMP. ATP + Inosine <=> ADP + IMP (R01131, EC 2.7.1.73). Catalysed by inosine kinase: gsk (EZMO1_2344).
- Adenosine <=> Adenine. Adenosine + Orthophosphate <=> Adenine + alpha-D-Ribose 1-phosphate (R01561, EC 2.4.2.1). Catalysed by purine-nucleoside phosphorylase: deoD; purine-nucleoside/S-methyl-5'-thioadenosine phosphorylase / adenosine deaminase: EZMO1_3151.
- Xanthine => Xanthosine 5'-phosphate. Xanthosine 5'-phosphate + Diphosphate <=> Xanthine + 5-Phospho-alpha-D-ribose 1-diphosphate (R02142, EC 2.4.2.8). Catalysed by hypoxanthine phosphoribosyltransferase: hprT.
- Xanthosine 5'-phosphate => Xanthosine. Xanthosine 5'-phosphate + H2O <=> Xanthosine + Orthophosphate (R02719, EC 3.1.3.5). Catalysed by 5'/3'-nucleotidase: surE; 5'-nucleotidase / UDP-sugar diphosphatase: ushA1, ushA2.
- Xanthosine <=> Xanthine. Xanthosine + Orthophosphate <=> Xanthine + alpha-D-Ribose 1-phosphate (R02297, EC 2.4.2.1). Catalysed by purine-nucleoside phosphorylase: deoD.
- ATP => AMP. ATP + H2O <=> AMP + Diphosphate (R00087, EC 3.6.1.9). Catalysed by nucleoside triphosphate diphosphatase: mazG.
- ATP => dATP. ATP + Formate <=> dATP + CO2 + H2O (R11634, EC 1.1.98.6). Catalysed by ribonucleoside-triphosphate reductase (formate): nrdD (EZMO1_0830).
- GTP => GMP. GTP + H2O <=> GMP + Diphosphate (R00426, EC 3.6.1.9). Catalysed by nucleoside triphosphate diphosphatase: mazG.
- GTP => dGTP. GTP + Formate <=> dGTP + CO2 + H2O (R11633, EC 1.1.98.6). Catalysed by ribonucleoside-triphosphate reductase (formate): nrdD.
- UTP => UMP. UTP + H2O <=> UMP + Diphosphate (R00662, EC 3.6.1.9, 3.6.1.-). Catalysed by nucleoside triphosphate diphosphatase: mazG; nucleoside triphosphate pyrophosphatase: maf.
- UTP => dUTP. UTP + Formate <=> dUTP + CO2 + H2O (R11635, EC 1.1.98.6). Catalysed by ribonucleoside-triphosphate reductase (formate): nrdD.
- CTP => CMP. CTP + H2O <=> CMP + Diphosphate (R00515, EC 3.6.1.9, 3.6.1.-). Catalysed by nucleoside triphosphate diphosphatase: mazG; nucleoside triphosphate pyrophosphatase: maf.
- CTP => dCTP. CTP + Formate <=> dCTP + CO2 + H2O (R11636, EC 1.1.98.6). Catalysed by ribonucleoside-triphosphate reductase (formate): nrdD.
- Guanosine <=> GMP. ATP + Guanosine <=> ADP + GMP (R01228, EC 2.7.1.73). Catalysed by inosine kinase: gsk.
- XTP => Xanthosine 5'-phosphate. XTP + H2O <=> Xanthosine 5'-phosphate + Diphosphate (R02720, EC 3.6.1.66). Catalysed by XTP/dITP diphosphohydrolase: rdgB (EZMO1_0415).
- dIDP <=> dITP. ATP + dIDP <=> ADP + dITP (R03530, EC 2.7.4.6). Catalysed by nucleoside-diphosphate kinase: ndk.
- dITP => 2'-Deoxyinosine 5'-phosphate. dITP + H2O <=> 2'-Deoxyinosine 5'-phosphate + Diphosphate (R03531, EC 3.6.1.66). Catalysed by XTP/dITP diphosphohydrolase: rdgB.
- 2'-Deoxyinosine 5'-phosphate => Deoxyinosine. 2'-Deoxyinosine 5'-phosphate + H2O <=> Deoxyinosine + Orthophosphate (R12958, EC 3.1.3.5). Catalysed by 5'/3'-nucleotidase: surE; 5'-nucleotidase / UDP-sugar diphosphatase: ushA1, ushA2.
- Deoxyinosine <=> Hypoxanthine. Deoxyinosine + Orthophosphate <=> Hypoxanthine + 2-Deoxy-D-ribose 1-phosphate (R02748, EC 2.4.2.1). Catalysed by purine-nucleoside phosphorylase: deoD.
- IDP <=> ITP. ATP + IDP <=> ADP + ITP (R00722, EC 2.7.4.6). Catalysed by nucleoside-diphosphate kinase: ndk.
- dAMP <=> dADP. ATP + dAMP <=> ADP + dADP (R01547, EC 2.7.4.3). Catalysed by adenylate kinase: adk.
- dAMP => Deoxyadenosine. dAMP + H2O <=> Deoxyadenosine + Orthophosphate (R02088, EC 3.1.3.5). Catalysed by 5'/3'-nucleotidase: surE; 5'-nucleotidase / UDP-sugar diphosphatase: ushA1, ushA2.
- Deoxyadenosine => Deoxyinosine. Deoxyadenosine + H2O <=> Deoxyinosine + Ammonia (R02556, EC 3.5.4.4). Catalysed by adenosine deaminase: add2.
- Deoxyadenosine <=> Adenine. Deoxyadenosine + Orthophosphate <=> Adenine + 2-Deoxy-D-ribose 1-phosphate (R02557, EC 2.4.2.1). Catalysed by purine-nucleoside phosphorylase: deoD.

[Modules complete in this genome]
- Adenine ribonucleotide biosynthesis, IMP => ADP,ATP (M00049)
- Guanine ribonucleotide biosynthesis, IMP => GDP,GTP (M00050)
- Pyrimidine ribonucleotide biosynthesis, UMP => UDP/UTP,CDP/CTP (M00052)
- Deoxyribonucleotide biosynthesis, ADP/GDP/CDP/UDP => dATP/dGTP/dCTP/dUTP (M00053)
- Pyrimidine deoxyribonucleotide biosynthesis, UDP => dTTP (M00938)
